Methane metabolism in Dehalobacter restrictus
Subsystem of 55583.0 (lanl/friendlyNets), a genome-scale metabolic model of Dehalobacter restrictus. It holds 4 reactions and 3 genes.
The model file names no subsystems; reactions are grouped by the subsystem or pathway that their identifiers have in BiGG, VMH, KEGG or MetaCyc, so a group may be only a fragment of its pathway.

1. methanol:NAD+ oxidoreductase (rxn00430_c0), EC 1.1.1.244
   Methanol + NAD → NADH + Formaldehyde + H+  (cytosol)

2. ATP:D-fructose-6-phosphate 1-phosphotransferase (rxn00545_c0), EC 2.7.1.11
   D-fructose-6-phosphate + ATP → D-fructose-1,6-bisphosphate + ADP + H+  (cytosol)
   Genes: WP_019225981.1

3. D-Fructose-1,6-bisphosphate 1-phosphohydrolase (rxn00549_c0), EC 3.1.3.11
   H2O + D-fructose-1,6-bisphosphate → Phosphate + D-fructose-6-phosphate  (cytosol)
   Genes: WP_019225005.1

4. D-fructose-1,6-bisphosphate D-glyceraldehyde-3-phosphate-lyase (glycerone-phosphate-forming) (rxn00786_c0), EC 4.1.2.13
   D-fructose-1,6-bisphosphate ⇌ Glycerone-phosphate + Glyceraldehyde3-phosphate  (cytosol)
   Genes: WP_158208618.1